Metabolic pathways - Candidatus Kirkpatrickella diaphorinae (part 5 of 5)
KEGG pathway kdp01100
Organism: Candidatus Kirkpatrickella diaphorinae (Prokaryotes > Bacteria > Alphaproteobacteria > Kirkpatrickella)
Projected from a reference pathway through KEGG orthologs, so not all of it need apply to this organism.

Further reactions
* 2,4,6/3,5-Pentahydroxycyclohexanone <=> 3D-3,5/4-Trihydroxycyclohexane-1,2-dione. 2,4,6/3,5-Pentahydroxycyclohexanone <=> 3D-3,5/4-Trihydroxycyclohexane-1,2-dione + H2O (R02782, EC 4.2.1.44). Catalysed by inosose dehydratase: iolE (N5W20_09355).
* 3D-3,5/4-Trihydroxycyclohexane-1,2-dione <=> 5-Deoxy-D-glucuronate. 3D-3,5/4-Trihydroxycyclohexane-1,2-dione + H2O <=> 5-Deoxy-D-glucuronate (R08603, EC 3.7.1.22). Catalysed by 3D-(3,5/4)-trihydroxycyclohexane-1,2-dione acylhydrolase (decyclizing): iolD (N5W20_09350).
* 5-Deoxy-D-glucuronate <=> 2-Deoxy-5-keto-D-gluconic acid (R08503, EC 5.3.1.30). Catalysed by 5-deoxy-glucuronate isomerase: iolB (N5W20_03835).
* Menaquinone <=> Menaquinol. Menaquinone + H+ + NADH <=> Menaquinol + NAD+ (R02964, EC 1.6.5.2). Catalysed by NAD(P)H dehydrogenase (quinone): wrbA (N5W20_03410).
* 2-Polyprenyl-6-methoxyphenol <=> 2-Polyprenyl-6-methoxy-1,4-benzoquinone. 2-Polyprenyl-6-methoxyphenol + Oxygen <=> 2-Polyprenyl-6-methoxy-1,4-benzoquinone + H2O (R08773, EC 1.14.13.-). Catalysed by 2-octaprenyl-6-methoxyphenol hydroxylase: N5W20_07670.
* 2-Polyprenyl-6-methoxy-1,4-benzoquinone <=> 2-Polyprenyl-3-methyl-6-methoxy-1,4-benzoquinone. 2-Polyprenyl-6-methoxy-1,4-benzoquinone + S-Adenosyl-L-methionine <=> 2-Polyprenyl-3-methyl-6-methoxy-1,4-benzoquinone + S-Adenosyl-L-homocysteine (R08774). Catalysed by demethylmenaquinone methyltransferase / 2-methoxy-6-polyprenyl-1,4-benzoquinol methylase: N5W20_02970.
* Links Ubiquinol and Ubiquinone. 2 Ubiquinol + Oxygen + 8 H+ <=> 2 Ubiquinone + 2 H2O + 8 H+ (R11335, EC 7.1.1.3). Catalysed by cytochrome o ubiquinol oxidase subunit II: N5W20_03935, cyoA (N5W20_04495); cytochrome o ubiquinol oxidase subunit I: N5W20_03940, cyoB (N5W20_04490).
* meso-2,6-Diaminoheptanedioate <=> UDP-N-acetylmuramoyl-L-alanyl-gamma-D-glutamyl-meso-2,6-diaminopimelate. ATP + UDP-N-acetylmuramoyl-L-alanyl-D-glutamate + meso-2,6-Diaminoheptanedioate <=> ADP + Orthophosphate + UDP-N-acetylmuramoyl-L-alanyl-gamma-D-glutamyl-meso-2,6-diaminopimelate (R02788, EC 6.3.2.13). Catalysed by UDP-N-acetylmuramoyl-L-alanyl-D-glutamate--2,6-diaminopimelate ligase: N5W20_02080.
* UDP-N-acetylmuramoyl-L-alanyl-gamma-D-glutamyl-meso-2,6-diaminopimelate <=> UDP-N-acetylmuramoyl-L-alanyl-D-glutamyl-6-carboxy-L-lysyl-D-alanyl-D-alanine. ATP + UDP-N-acetylmuramoyl-L-alanyl-gamma-D-glutamyl-meso-2,6-diaminopimelate + D-Alanyl-D-alanine <=> ADP + Orthophosphate + UDP-N-acetylmuramoyl-L-alanyl-D-glutamyl-6-carboxy-L-lysyl-D-alanyl-D-alanine (R04617, EC 6.3.2.10). Catalysed by UDP-N-acetylmuramoyl-tripeptide--D-alanyl-D-alanine ligase: murF (N5W20_02075).
* UDP-N-acetylmuramoyl-L-alanyl-D-glutamyl-6-carboxy-L-lysyl-D-alanyl-D-alanine <=> Undecaprenyl-diphospho-N-acetylmuramoyl-L-alanyl-D-glutamyl-meso-2,6-diaminopimeloyl-D-alanyl-D-alanine. UDP-N-acetylmuramoyl-L-alanyl-D-glutamyl-6-carboxy-L-lysyl-D-alanyl-D-alanine + di-trans,poly-cis-Undecaprenyl phosphate <=> UMP + Undecaprenyl-diphospho-N-acetylmuramoyl-L-alanyl-D-glutamyl-meso-2,6-diaminopimeloyl-D-alanyl-D-alanine (R05630, EC 2.7.8.13). Catalysed by phospho-N-acetylmuramoyl-pentapeptide-transferase: mraY (N5W20_02070).
* Undecaprenyl-diphospho-N-acetylmuramoyl-L-alanyl-D-glutamyl-meso-2,6-diaminopimeloyl-D-alanyl-D-alanine <=> Undecaprenyl-diphospho-N-acetylmuramoyl-(N-acetylglucosamine)-L-alanyl-D-glutamyl-meso-2,6-diaminopimeloyl-D-alanyl-D-alanine. Undecaprenyl-diphospho-N-acetylmuramoyl-L-alanyl-D-glutamyl-meso-2,6-diaminopimeloyl-D-alanyl-D-alanine + UDP-N-acetyl-alpha-D-glucosamine <=> Undecaprenyl-diphospho-N-acetylmuramoyl-(N-acetylglucosamine)-L-alanyl-D-glutamyl-meso-2,6-diaminopimeloyl-D-alanyl-D-alanine + UDP (R05032, EC 2.4.1.227). Catalysed by UDP-N-acetylglucosamine--N-acetylmuramyl-(pentapeptide) pyrophosphoryl-undecaprenol N-acetylglucosamine transferase: murG (N5W20_02055).
* UDP-glucose <=> D-Glucose 1-phosphate. UDP-glucose + H2O <=> UMP + D-Glucose 1-phosphate (R00287, EC 3.6.1.9). Catalysed by nucleoside triphosphate diphosphatase: mazG.
* UDP-glucose <=> alpha,alpha'-Trehalose 6-phosphate. UDP-glucose + alpha-D-Glucose 6-phosphate <=> UDP + alpha,alpha'-Trehalose 6-phosphate (R02737, EC 2.4.1.15). Catalysed by trehalose 6-phosphate synthase: N5W20_00135.
* alpha,alpha'-Trehalose 6-phosphate <=> alpha,alpha-Trehalose. alpha,alpha'-Trehalose 6-phosphate + H2O <=> alpha,alpha-Trehalose + Orthophosphate (R02778, EC 3.1.3.12). Catalysed by trehalose 6-phosphate phosphatase: otsB (N5W20_00130).
* Cellobiose <=> D-Glucose. Cellobiose + H2O <=> 2 D-Glucose (R00306, EC 3.2.1.21). Catalysed by beta-glucosidase: N5W20_03740.
* Cellodextrin <=> Cellobiose. Cellodextrin + (n-2) H2O <=> (n-2) D-Glucose + Cellobiose (R02887, EC 3.2.1.21). Catalysed by beta-glucosidase: N5W20_03740.
* beta-D-Glucoside <=> D-Glucose. beta-D-Glucoside + H2O <=> D-Glucose + ROH (R03527, EC 3.2.1.21). Catalysed by beta-glucosidase: N5W20_03740.
* L-Arabinose <=> L-Arabinono-1,4-lactone. L-Arabinose + NAD+ <=> L-Arabinono-1,4-lactone + NADH + H+ (R01757, EC 1.1.1.376). Catalysed by L-arabinose 1-dehydrogenase: N5W20_04635.
* L-Arabinose <=> L-Arabinono-1,4-lactone. L-Arabinose + NADP+ <=> L-Arabinono-1,4-lactone + NADPH + H+ (R10787, EC 1.1.1.376). Catalysed by L-arabinose 1-dehydrogenase: N5W20_04635.
* O-Succinyl-L-homoserine <=> L-Homocysteine. O-Succinyl-L-homoserine + Hydrogen sulfide <=> L-Homocysteine + Succinate (R01288, EC 2.5.1.-). Catalysed by O-succinylhomoserine sulfhydrylase: metZ (N5W20_05520).
* 3-Hydroxyanthranilate <=> Cinnavalininate. 2 3-Hydroxyanthranilate + 4 Oxygen <=> Cinnavalininate + 2 Superoxide + 2 Hydrogen peroxide + 2 H+ (R02670, EC 1.11.1.21, 1.11.1.6). Catalysed by catalase: N5W20_05840; catalase-peroxidase: katG.
* Nicotinate D-ribonucleotide <=> Nicotinate. Nicotinate D-ribonucleotide + Diphosphate + ADP + Orthophosphate <=> Nicotinate + 5-Phospho-alpha-D-ribose 1-diphosphate + ATP + H2O + H+ (R01724, EC 6.3.4.21). Catalysed by nicotinate phosphoribosyltransferase: N5W20_01370.
* Nicotinate D-ribonucleotide <=> Deamino-NAD+. Deamino-NAD+ + H2O <=> AMP + Nicotinate D-ribonucleotide (R03004, EC 3.6.1.9). Catalysed by nucleoside triphosphate diphosphatase: mazG.
* Nicotinate D-ribonucleotide <=> Nicotinate D-ribonucleoside. Nicotinate D-ribonucleotide + H2O <=> Nicotinate D-ribonucleoside + Orthophosphate (R03346, EC 3.1.3.5). Catalysed by 5'/3'-nucleotidase: surE.
* NAD+ <=> NADP+. ATP + NAD+ <=> ADP + NADP+ (R00104, EC 2.7.1.23). Catalysed by NAD+ kinase: N5W20_03415.
* dGDP <=> dGTP. dGTP + Pyruvate <=> dGDP + Phosphoenolpyruvate (R01858, EC 2.7.1.40). Catalysed by pyruvate kinase: pyk.
* dGDP <=> dGMP. ATP + dGMP <=> ADP + dGDP (R02090, EC 2.7.4.8). Catalysed by guanylate kinase: gmk.
* dCDP <=> dCMP. ATP + dCMP <=> ADP + dCDP (R01665, EC 2.7.4.25). Catalysed by CMP/dCMP kinase: cmk.
* L-Alanine <=> D-Alanine (R00401, EC 5.1.1.1). Catalysed by alanine racemase: alr (N5W20_06545).
* Formate <=> Oxalate. Oxalate <=> Formate + CO2 (R00522, EC 4.1.1.2). Catalysed by oxalate decarboxylase: N5W20_06085.
* Indole <=> L-Tryptophan. L-Serine + Indole <=> L-Tryptophan + H2O (R00674, EC 4.2.1.20). Catalysed by tryptophan synthase alpha chain: trpA; tryptophan synthase beta chain: trpB.
* Pyridoxal phosphate <=> Pyridoxamine phosphate. Pyridoxamine phosphate + H2O + Oxygen <=> Pyridoxal phosphate + Ammonia + Hydrogen peroxide (R00277, EC 1.4.3.5). Catalysed by pyridoxamine 5'-phosphate oxidase: pdxH.
* D-Gluconic acid <=> D-Glucono-1,5-lactone. D-Glucono-1,5-lactone + H2O <=> D-Gluconic acid (R01519, EC 3.1.1.17). Catalysed by gluconolactonase: N5W20_06745.
* D-Glucono-1,5-lactone <=> D-Glucose. D-Glucose + Quinone <=> D-Glucono-1,5-lactone + Hydroquinone (R00305, EC 1.1.5.9). Catalysed by glucose dehydrogenase: N5W20_08290.
* D-Glucono-1,5-lactone <=> beta-D-Glucose. beta-D-Glucose + NAD+ <=> D-Glucono-1,5-lactone + NADH + H+ (R01520, EC 1.1.1.47). Catalysed by glucose 1-dehydrogenase: N5W20_04040.
* D-Glucono-1,5-lactone <=> beta-D-Glucose. beta-D-Glucose + NADP+ <=> D-Glucono-1,5-lactone + NADPH + H+ (R01521, EC 1.1.1.47). Catalysed by glucose 1-dehydrogenase: N5W20_04040.
* D-Gluconic acid <=> 6-Phospho-D-gluconate. ATP + D-Gluconic acid <=> ADP + 6-Phospho-D-gluconate (R01737, EC 2.7.1.12). Catalysed by gluconokinase: N5W20_05085.
* O-Phospho-L-serine <=> L-Cysteine. O-Phospho-L-serine + Hydrogen sulfide <=> L-Cysteine + Orthophosphate (R07274, EC 2.5.1.47). Catalysed by cysteine synthase: N5W20_06430, cysK.
* dTTP <=> dTMP. dTTP + H2O <=> dTMP + Diphosphate (R11323, EC 3.6.1.9, 3.6.1.-). Catalysed by nucleoside triphosphate diphosphatase: mazG; nucleoside triphosphate pyrophosphatase: N5W20_08140, N5W20_08390.
* Thymidine <=> dTMP. dTMP + H2O <=> Thymidine + Orthophosphate (R01569, EC 3.1.3.5). Catalysed by 5'/3'-nucleotidase: surE.
* 7,8-Diaminononanoate <=> 8-Amino-7-(carboxyamino)nonanoate. 7,8-Diaminononanoate + CO2 <=> 8-Amino-7-(carboxyamino)nonanoate (R12933, EC 6.3.3.3). Catalysed by dethiobiotin synthetase: bioD.
* Biotin <=> Biotinyl-5'-AMP. ATP + Biotin <=> Diphosphate + Biotinyl-5'-AMP (R01074, EC 6.3.4.15). Catalysed by BirA family transcriptional regulator, biotin operon repressor / biotin---[acetyl-CoA-carboxylase] ligase: N5W20_02390.
* Biotinyl-5'-AMP <=> Holo-[carboxylase]. Biotinyl-5'-AMP + Apo-[carboxylase] <=> AMP + Holo-[carboxylase] (R05145, EC 6.3.4.15). Catalysed by BirA family transcriptional regulator, biotin operon repressor / biotin---[acetyl-CoA-carboxylase] ligase: N5W20_02390.
* Allantoate <=> (S)-Ureidoglycine. Allantoate + H2O <=> (S)-Ureidoglycine + Ammonia + CO2 (R02423, EC 3.5.3.9). Catalysed by allantoate deiminase: N5W20_01820.
* Urea <=> HCO3-. Urea + 2 H2O <=> HCO3- + 2 Ammonia (R13420, EC 3.5.1.5). Catalysed by urease subunit alpha: ureC (N5W20_00655); urease subunit beta: N5W20_00650; urease subunit gamma: N5W20_00645.
* HCO3- <=> CO2. HCO3- + H+ <=> CO2 + H2O (R10092, EC 4.2.1.1). Catalysed by carbonic anhydrase: N5W20_03450.
* (S)-Ureidoglycine <=> Glycine. (S)-Ureidoglycine + Glyoxylate <=> Glycine + Oxalureate (R10908, EC 2.6.1.112). Catalysed by (S)-ureidoglycine---glyoxylate transaminase: N5W20_01815.
* Naringenin <=> Naringenin 7-O-beta-D-glucoside. Naringenin 7-O-beta-D-glucoside + H2O <=> Naringenin + beta-D-Glucose (R13081, EC 3.2.1.21). Catalysed by beta-glucosidase: N5W20_03740.
* (S)-4-Hydroxymandelonitrile <=> Dhurrin. Dhurrin + H2O <=> (S)-4-Hydroxymandelonitrile + beta-D-Glucose (R10035, EC 3.2.1.21). Catalysed by beta-glucosidase: N5W20_03740.
* Reduced FMN <=> Dimethylbenzimidazole. Reduced FMN + Oxygen <=> Dimethylbenzimidazole + D-Erythrose 4-phosphate + H2O (R09083, EC 1.13.11.79). Catalysed by 5,6-dimethylbenzimidazole synthase: bluB (N5W20_06345).
* Propanoate <=> Propanoyl-CoA. ATP + Propanoate + CoA <=> AMP + Diphosphate + Propanoyl-CoA (R00925, EC 6.2.1.1). Catalysed by acetyl-CoA synthetase: acs.
* D-Tagatose 6-phosphate <=> D-Fructose 6-phosphate (R11623, EC 5.1.3.40). Catalysed by D-tagatose 6-phosphate 4-epimerase: N5W20_07495.
* myo-Inositol 4-phosphate <=> myo-Inositol. myo-Inositol 4-phosphate + H2O <=> myo-Inositol + Orthophosphate (R01186, EC 3.1.3.25). Catalysed by myo-inositol-1(or 4)-monophosphatase: N5W20_01600, N5W20_09505.
* Glycerone <=> Glycerone phosphate. Phosphoenolpyruvate + Glycerone <=> Pyruvate + Glycerone phosphate (R01012, EC 2.7.1.121). Catalysed by phosphoenolpyruvate---glycerone phosphotransferase subunit DhaK: dhaL (N5W20_06180).
* L-Glutamate 5-semialdehyde <=> L-Glutamate. L-Glutamate 5-semialdehyde + NAD+ + H2O <=> L-Glutamate + NADH + H+ (R00245, EC 1.2.1.88). Catalysed by RHH-type transcriptional regulator, proline utilization regulon repressor / proline dehydrogenase / delta 1-pyrroline-5-carboxylate dehydrogenase: putA.
* 3'-Phosphoadenylyl sulfate <=> Adenylyl sulfate. 3'-Phosphoadenylyl sulfate + H2O <=> Adenylyl sulfate + Orthophosphate (R00508, EC 3.1.3.7). Catalysed by 3'(2'), 5'-bisphosphate nucleotidase: N5W20_01115.
* Galactitol <=> D-Tagatose. Galactitol + NAD+ <=> D-Tagatose + NADH + H+ (R02928, EC 1.1.1.16). Catalysed by galactitol 2-dehydrogenase / sorbitol dehydrogenase: N5W20_07490.
* D-Tagatose <=> D-Tagatose 6-phosphate. ATP + D-Tagatose <=> ADP + D-Tagatose 6-phosphate (R02927, EC 2.7.1.101). Catalysed by tagatose kinase: N5W20_07500.
* sn-Glycerol 3-phosphate <=> Glycerone phosphate. sn-Glycerol 3-phosphate + NAD+ <=> Glycerone phosphate + NADH + H+ (R00842, EC 1.1.1.94). Catalysed by glycerol-3-phosphate dehydrogenase (NAD(P)+): N5W20_04630.
* sn-Glycerol 3-phosphate <=> Glycerone phosphate. sn-Glycerol 3-phosphate + NADP+ <=> Glycerone phosphate + NADPH + H+ (R00844, EC 1.1.1.94). Catalysed by glycerol-3-phosphate dehydrogenase (NAD(P)+): N5W20_04630.
* sn-Glycerol 3-phosphate <=> Glycerol. ATP + Glycerol <=> ADP + sn-Glycerol 3-phosphate (R00847, EC 2.7.1.30). Catalysed by glycerol kinase: glpK (N5W20_04750).
* sn-Glycerol 3-phosphate <=> Glycerone phosphate. sn-Glycerol 3-phosphate + FAD <=> Glycerone phosphate + FADH2 (R00848, EC 1.1.5.3). Catalysed by glycerol-3-phosphate dehydrogenase: glpD (N5W20_04740).
* sn-Glycerol 3-phosphate <=> 1-Acyl-sn-glycerol 3-phosphate. Acyl phosphate + sn-Glycerol 3-phosphate <=> 1-Acyl-sn-glycerol 3-phosphate + Orthophosphate (R12241, EC 2.3.1.275). Catalysed by acyl phosphate:glycerol-3-phosphate acyltransferase: plsY (N5W20_08720).
* CDP-diacylglycerol + Phosphatidylglycerol <=> Cardiolipin. Phosphatidylglycerol + CDP-diacylglycerol <=> Cardiolipin + CMP (R02030, EC 2.7.8.41). Catalysed by cardiolipin synthase (CMP-forming): pgsA (N5W20_03295).
* Cardiolipin <=> Phosphatidylglycerol. 2 Phosphatidylglycerol <=> Cardiolipin + Glycerol (R07390, EC 2.7.8.-). Catalysed by cardiolipin synthase A/B: N5W20_02450.
* D-Glucose 6-phosphate <=> D-Glucose. ATP + D-Glucose <=> ADP + D-Glucose 6-phosphate (R00299, EC 2.7.1.2). Catalysed by glucokinase: glk.
* D-Glucose 6-phosphate <=> D-Fructose 6-phosphate (R00771, EC 5.3.1.9). Catalysed by transaldolase / glucose-6-phosphate isomerase: N5W20_05115.
* Glutathione <=> Cys-Gly. Glutathione + H2O <=> Cys-Gly + L-Glutamate (R00494, EC 3.4.19.13). Catalysed by gamma-glutamyltranspeptidase / glutathione hydrolase: ggt (N5W20_05815), N5W20_07330.
* Cys-Gly <=> Glycine + L-Cysteine. Cys-Gly + H2O <=> L-Cysteine + Glycine (R00899, EC 3.4.11.1). Catalysed by leucyl aminopeptidase: N5W20_04455, N5W20_08945.
* Glutathione <=> (5-L-Glutamyl)-L-amino acid. Glutathione + L-Amino acid <=> Cys-Gly + (5-L-Glutamyl)-L-amino acid (R01262, EC 2.3.2.2). Catalysed by gamma-glutamyltranspeptidase / glutathione hydrolase: ggt, N5W20_07330.
* Glutathione <=> R-S-Glutathione. RX + Glutathione <=> Halide + R-S-Glutathione (R03522, EC 2.5.1.18). Catalysed by glutathione S-transferase: N5W20_00770, N5W20_05865.
* R-S-Glutathione <=> R-S-Cysteinylglycine. R-S-Glutathione + H2O <=> R-S-Cysteinylglycine + L-Glutamate (R03916, EC 2.3.2.2). Catalysed by gamma-glutamyltranspeptidase / glutathione hydrolase: ggt, N5W20_07330.
* R-S-Cysteinylglycine <=> S-Substituted L-cysteine. R-S-Cysteinylglycine + H2O <=> S-Substituted L-cysteine + Glycine (R04951, EC 3.4.11.1). Catalysed by leucyl aminopeptidase: N5W20_04455, N5W20_08945.
* Glutathione disulfide <=> Glutathione. 2 Glutathione + NADP+ <=> Glutathione disulfide + NADPH + H+ (R00115, EC 1.8.1.7). Catalysed by glutathione reductase (NADPH): gorA (N5W20_01345).
* Glutathione disulfide <=> Glutathione. Hydrogen peroxide + 2 Glutathione <=> Glutathione disulfide + 2 H2O (R00274, EC 1.11.1.9). Catalysed by glutathione peroxidase: N5W20_04645.
* L-Asparagine <=> L-Aspartate. ATP + L-Aspartate + L-Glutamine + H2O <=> AMP + Diphosphate + L-Asparagine + L-Glutamate (R00578, EC 6.3.5.4). Catalysed by asparagine synthase (glutamine-hydrolysing): asnB (N5W20_04265).
* ITP <=> IMP. ITP + H2O <=> IMP + Diphosphate (R00720, EC 3.6.1.66). Catalysed by XTP/dITP diphosphohydrolase: rdgB; nucleoside triphosphate diphosphatase: mazG.
* ITP <=> IDP. ATP + IDP <=> ADP + ITP (R00722, EC 2.7.4.6). Catalysed by nucleoside-diphosphate kinase: ndk.
* Ethanol <=> Acetaldehyde. Ethanol + NADP+ <=> Acetaldehyde + NADPH + H+ (R00746, EC 1.1.1.2). Catalysed by alcohol dehydrogenase (NADP+): N5W20_03495.
* 2-(alpha-Hydroxyethyl)thiamine diphosphate <=> Acetaldehyde. Acetaldehyde + Thiamin diphosphate <=> 2-(alpha-Hydroxyethyl)thiamine diphosphate (R00755, EC 4.1.1.1). Catalysed by pyruvate decarboxylase: N5W20_02545.
* D-Sorbitol <=> D-Fructose. D-Sorbitol + NAD+ <=> D-Fructose + NADH + H+ (R00875, EC 1.1.1.-). Catalysed by galactitol 2-dehydrogenase / sorbitol dehydrogenase: N5W20_07490.
* Dolichyl phosphate D-mannose <=> GDP-mannose + Dolichyl phosphate. GDP-mannose + Dolichyl phosphate <=> GDP + Dolichyl phosphate D-mannose (R01009, EC 2.4.1.83). Catalysed by dolichol-phosphate mannosyltransferase: N5W20_02195.
* Acyl-[acyl-carrier protein] <=> trans-2,3-Dehydroacyl-[acyl-carrier protein]. Acyl-[acyl-carrier protein] + NADP+ <=> trans-2,3-Dehydroacyl-[acyl-carrier protein] + NADPH + H+ (R01404, EC 1.3.1.10). Catalysed by enoyl-[acyl-carrier protein] reductase I: fabI.
* D-Xylonolactone <=> D-Xylonate. D-Xylonolactone + H2O <=> D-Xylonate (R02427, EC 3.1.1.110). Catalysed by xylono-1,5-lactonase: N5W20_05020.
* Cob(I)alamin <=> Cobamide coenzyme. ATP + Cob(I)alamin <=> Triphosphate + Cobamide coenzyme (R01492, EC 2.5.1.17). Catalysed by cob(I)alamin adenosyltransferase: cobO.
* Deoxycytidine <=> dCMP. dCMP + H2O <=> Deoxycytidine + Orthophosphate (R01664, EC 3.1.3.5). Catalysed by 5'/3'-nucleotidase: surE.
* Pyridoxal <=> Pyridoxine. Pyridoxine + NADP+ <=> Pyridoxal + NADPH + H+ (R01708, EC 1.1.1.65). Catalysed by pyridoxine 4-dehydrogenase: N5W20_07120.
* Pyridoxal <=> Pyridoxamine. Pyridoxamine + H2O + Oxygen <=> Pyridoxal + Ammonia + Hydrogen peroxide (R01710, EC 1.4.3.5). Catalysed by pyridoxamine 5'-phosphate oxidase: pdxH.
* Pyridoxal <=> Pyridoxine. Pyridoxine + Oxygen <=> Pyridoxal + Hydrogen peroxide (R01711, EC 1.4.3.5). Catalysed by pyridoxamine 5'-phosphate oxidase: pdxH.
* (R)-S-Lactoylglutathione <=> (R)-Lactate. (R)-S-Lactoylglutathione + H2O <=> Glutathione + (R)-Lactate (R01736, EC 3.1.2.6). Catalysed by hydroxyacylglutathione hydrolase: N5W20_00255, gloB (N5W20_01400).
* 2-Keto-D-gluconic acid <=> D-Gluconic acid. D-Gluconic acid + NADP+ <=> 2-Keto-D-gluconic acid + NADPH + H+ (R01739, EC 1.1.1.215). Catalysed by 2-ketogluconate reductase: N5W20_07505.
* O-Acetyl-L-homoserine <=> L-Homoserine. Acetyl-CoA + L-Homoserine <=> CoA + O-Acetyl-L-homoserine (R01776, EC 2.3.1.31). Catalysed by homoserine O-acetyltransferase/O-succinyltransferase: N5W20_03405.
* Mannitol <=> D-Mannitol 1-phosphate. D-Mannitol 1-phosphate + H2O <=> Mannitol + Orthophosphate (R02167, EC 3.1.3.22). Catalysed by mannitol-1-/sugar-/sorbitol-6-phosphatase: N5W20_08320.
* Nicotinamide-beta-riboside <=> Nicotinamide D-ribonucleotide. Nicotinamide D-ribonucleotide + H2O <=> Nicotinamide-beta-riboside + Orthophosphate (R02323, EC 3.1.3.5). Catalysed by 5'/3'-nucleotidase: surE.
* Nicotinamide D-ribonucleotide <=> NAD+. NAD+ + H2O <=> AMP + Nicotinamide D-ribonucleotide (R00103, EC 3.6.1.9). Catalysed by nucleoside triphosphate diphosphatase: mazG.
* Nicotinamide D-ribonucleotide <=> Nicotinate D-ribonucleotide. Nicotinamide D-ribonucleotide + H2O <=> Nicotinate D-ribonucleotide + Ammonia (R02322, EC 3.5.1.42). Catalysed by nicotinamide-nucleotide amidase: N5W20_03190.
* Deoxyuridine <=> dUMP. dUMP + H2O <=> Deoxyuridine + Orthophosphate (R02102, EC 3.1.3.5). Catalysed by 5'/3'-nucleotidase: surE.
* (R)-S-Lactoylglutathione <=> Methylglyoxal. (R)-S-Lactoylglutathione <=> Glutathione + Methylglyoxal (R02530, EC 4.4.1.5). Catalysed by lactoylglutathione lyase: gloA (N5W20_04900).
* beta-D-Fructose 6-phosphate <=> alpha-D-Glucose 6-phosphate. alpha-D-Glucose 6-phosphate <=> beta-D-Fructose 6-phosphate (R02740, EC 5.3.1.9). Catalysed by transaldolase / glucose-6-phosphate isomerase: N5W20_05115.
* 3-Oxoacyl-[acyl-carrier protein] <=> (3R)-3-Hydroxyacyl-[acyl-carrier protein]. (3R)-3-Hydroxyacyl-[acyl-carrier protein] + NADP+ <=> 3-Oxoacyl-[acyl-carrier protein] + NADPH + H+ (R02767, EC 1.1.1.100). Catalysed by 3-oxoacyl-[acyl-carrier protein] reductase: fabG.
* (3R)-3-Hydroxyacyl-[acyl-carrier protein] <=> trans-2,3-Dehydroacyl-[acyl-carrier protein]. (3R)-3-Hydroxyacyl-[acyl-carrier protein] <=> trans-2,3-Dehydroacyl-[acyl-carrier protein] + H2O (R10208, EC 4.2.1.59). Catalysed by 3-hydroxyacyl-[acyl-carrier-protein] dehydratase: fabZ.
* UDP-N-acetylmuramoyl-L-alanine <=> UDP-N-acetylmuramoyl-L-alanyl-D-glutamate. ATP + UDP-N-acetylmuramoyl-L-alanine + D-Glutamate <=> ADP + Orthophosphate + UDP-N-acetylmuramoyl-L-alanyl-D-glutamate (R02783, EC 6.3.2.9). Catalysed by UDP-N-acetylmuramoylalanine--D-glutamate ligase: murD (N5W20_02065).
* UDP-N-acetylmuramoyl-L-alanyl-gamma-D-glutamyl-L-lysine <=> UDPMurNAc(oyl-L-Ala-D-gamma-Glu-L-Lys-D-Ala-D-Ala). ATP + UDP-N-acetylmuramoyl-L-alanyl-gamma-D-glutamyl-L-lysine + D-Alanyl-D-alanine <=> ADP + Orthophosphate + UDPMurNAc(oyl-L-Ala-D-gamma-Glu-L-Lys-D-Ala-D-Ala) (R04573, EC 6.3.2.10). Catalysed by UDP-N-acetylmuramoyl-tripeptide--D-alanyl-D-alanine ligase: murF.
* UDPMurNAc(oyl-L-Ala-D-gamma-Glu-L-Lys-D-Ala-D-Ala) <=> MurAc(oyl-L-Ala-D-gamma-Glu-L-Lys-D-Ala-D-Ala)-diphospho-undecaprenol. UDPMurNAc(oyl-L-Ala-D-gamma-Glu-L-Lys-D-Ala-D-Ala) + di-trans,poly-cis-Undecaprenyl phosphate <=> UMP + MurAc(oyl-L-Ala-D-gamma-Glu-L-Lys-D-Ala-D-Ala)-diphospho-undecaprenol (R05629, EC 2.7.8.13). Catalysed by phospho-N-acetylmuramoyl-pentapeptide-transferase: mraY.
* MurAc(oyl-L-Ala-D-gamma-Glu-L-Lys-D-Ala-D-Ala)-diphospho-undecaprenol <=> Undecaprenyl-diphospho-N-acetylmuramoyl-(N-acetylglucosamine)-L-alanyl-gamma-D-glutamyl-L-lysyl-D-alanyl-D-alanine. MurAc(oyl-L-Ala-D-gamma-Glu-L-Lys-D-Ala-D-Ala)-diphospho-undecaprenol + UDP-N-acetyl-alpha-D-glucosamine <=> Undecaprenyl-diphospho-N-acetylmuramoyl-(N-acetylglucosamine)-L-alanyl-gamma-D-glutamyl-L-lysyl-D-alanyl-D-alanine + UDP (R05662, EC 2.4.1.227). Catalysed by UDP-N-acetylglucosamine--N-acetylmuramyl-(pentapeptide) pyrophosphoryl-undecaprenol N-acetylglucosamine transferase: murG.
* XTP <=> Xanthosine 5'-phosphate. XTP + H2O <=> Xanthosine 5'-phosphate + Diphosphate (R02720, EC 3.6.1.66). Catalysed by XTP/dITP diphosphohydrolase: rdgB.
* Pantetheine <=> Pantetheine 4'-phosphate. ATP + Pantetheine <=> ADP + Pantetheine 4'-phosphate (R02971, EC 2.7.1.33). Catalysed by type III pantothenate kinase: N5W20_02395.
* UDP-N-acetylmuramoyl-L-alanine <=> UDP-N-acetylmuramate. ATP + UDP-N-acetylmuramate + L-Alanine <=> ADP + Orthophosphate + UDP-N-acetylmuramoyl-L-alanine (R03193, EC 6.3.2.8). Catalysed by UDP-N-acetylmuramate--alanine ligase: murC (N5W20_02050).
* 2',3'-Cyclic AMP <=> 3'-AMP. 2',3'-Cyclic AMP + H2O <=> 3'-AMP (R03537, EC 3.1.4.16). Catalysed by 2',3'-cyclic-nucleotide 2'-phosphodiesterase: N5W20_09565.
* 3'-AMP <=> Adenosine. 3'-AMP + H2O <=> Adenosine + Orthophosphate (R01562, EC 3.1.3.6). Catalysed by 5'/3'-nucleotidase: surE.
* 2',3'-Cyclic UMP <=> 3'-UMP. 2',3'-Cyclic UMP + H2O <=> 3'-UMP (R03538, EC 3.1.4.16). Catalysed by 2',3'-cyclic-nucleotide 2'-phosphodiesterase: N5W20_09565.
* 3'-UMP <=> Uridine. 3'-UMP + H2O <=> Uridine + Orthophosphate (R01877, EC 3.1.3.6). Catalysed by 5'/3'-nucleotidase: surE.
* Carbamate <=> Carbamoyl phosphate. ATP + Carbamate <=> ADP + Carbamoyl phosphate (R01395, EC 6.3.5.5). Catalysed by carbamoyl-phosphate synthase large subunit: carB; carbamoyl-phosphate synthase small subunit: carA.
* L-Selenocysteine <=> L-Alanine + Hydrogen selenide. L-Selenocysteine + Reduced acceptor <=> Hydrogen selenide + L-Alanine + Acceptor (R03599, EC 4.4.1.16). Catalysed by cysteine desulfurase / selenocysteine lyase: N5W20_02320.
* Phylloquinone <=> Phylloquinol. Phylloquinone + NADH + H+ <=> Phylloquinol + NAD+ (R03816, EC 1.6.5.2). Catalysed by NAD(P)H dehydrogenase (quinone): wrbA.
* Glutaminyl-tRNA <=> L-Glutamyl-tRNA(Gln). Glutaminyl-tRNA + L-Glutamate + Orthophosphate + ADP <=> L-Glutamyl-tRNA(Gln) + L-Glutamine + ATP + H2O (R03905, EC 6.3.5.7). Catalysed by aspartyl-tRNA(Asn)/glutamyl-tRNA(Gln) amidotransferase subunit A: gatA (N5W20_02705); aspartyl-tRNA(Asn)/glutamyl-tRNA(Gln) amidotransferase subunit B: gatB (N5W20_02700); aspartyl-tRNA(Asn)/glutamyl-tRNA(Gln) amidotransferase subunit C: gatC (N5W20_02710).
* 2',3'-Cyclic CMP <=> 3'-CMP. 2',3'-Cyclic CMP + H2O <=> 3'-CMP (R03929, EC 3.1.4.16). Catalysed by 2',3'-cyclic-nucleotide 2'-phosphodiesterase: N5W20_09565.
* 3'-CMP <=> Cytidine. 3'-CMP + H2O <=> Cytidine + Orthophosphate (R02370, EC 3.1.3.6). Catalysed by 5'/3'-nucleotidase: surE.
* L-Selenocystathionine <=> Selenohomocysteine. L-Selenocystathionine + H2O <=> Selenohomocysteine + Ammonia + Pyruvate (R04941, EC 4.4.1.13). Catalysed by cysteine-S-conjugate beta-lyase: metC.
* Selenohomocysteine <=> L-Selenomethionine. Selenohomocysteine + 5-Methyltetrahydropteroyltri-L-glutamate <=> L-Selenomethionine + Tetrahydropteroyltri-L-glutamate (R09365, EC 2.1.1.13, 2.1.1.14). Catalysed by 5-methyltetrahydrofolate--homocysteine methyltransferase: metH; 5-methyltetrahydropteroyltriglutamate--homocysteine methyltransferase: metE.
* L-Selenomethionine <=> Selenomethionyl-tRNA(Met). ATP + L-Selenomethionine + tRNA(Met) <=> AMP + Diphosphate + Selenomethionyl-tRNA(Met) (R04773, EC 6.1.1.10). Catalysed by methionyl-tRNA synthetase: metG (N5W20_03040).
* 2',3'-Cyclic GMP <=> Guanosine 3'-phosphate. 2',3'-Cyclic GMP + H2O <=> Guanosine 3'-phosphate (R05135, EC 3.1.4.16). Catalysed by 2',3'-cyclic-nucleotide 2'-phosphodiesterase: N5W20_09565.
* Guanosine 3'-phosphate <=> Guanosine. Guanosine 3'-phosphate + H2O <=> Guanosine + Orthophosphate (R02148, EC 3.1.3.6). Catalysed by 5'/3'-nucleotidase: surE.
* cis-2-Chloro-4-carboxymethylenebut-2-en-1,4-olide <=> 2-Chloromaleylacetate. cis-2-Chloro-4-carboxymethylenebut-2-en-1,4-olide + H2O <=> 2-Chloromaleylacetate (R05511, EC 3.1.1.45). Catalysed by carboxymethylenebutenolidase: N5W20_04235, N5W20_04535.
* Cobalt-precorrin 3 <=> Cobalt-precorrin 4. Cobalt-precorrin 3 + S-Adenosyl-L-methionine <=> Cobalt-precorrin 4 + S-Adenosyl-L-homocysteine (R05809, EC 2.1.1.131). Catalysed by precorrin-3B C17-methyltransferase / cobalt-factor III methyltransferase: cobJ.
* D-Sorbitol <=> L-Sorbose. D-Sorbitol + NADP+ <=> L-Sorbose + NADPH + H+ (R07346, EC 1.1.1.289). Catalysed by sorbose reductase: N5W20_01145, N5W20_07590.
* 4-Fluoromuconolactone <=> 2-Maleylacetate. 4-Fluoromuconolactone + H2O <=> 2-Maleylacetate + Hydrofluoric acid (R08121, EC 3.1.1.45). Catalysed by carboxymethylenebutenolidase: N5W20_04235, N5W20_04535.
* Linamarin <=> Acetone cyanohydrin. Linamarin + H2O <=> Acetone cyanohydrin + beta-D-Glucose (R10040, EC 3.2.1.21). Catalysed by beta-glucosidase: N5W20_03740.
* L-Allothreonine <=> L-2-Amino-3-oxobutanoic acid. L-Allothreonine + NADP+ <=> L-2-Amino-3-oxobutanoic acid + NADPH + H+ (R10851, EC 1.1.1.381). Catalysed by 3-hydroxy acid dehydrogenase / malonic semialdehyde reductase: N5W20_07345.
* (S)-2-Aminobutanoate <=> 2-Oxobutanoate. (S)-2-Aminobutanoate + 2-Oxoglutarate <=> 2-Oxobutanoate + L-Glutamate (R10991, EC 2.6.1.42). Catalysed by branched-chain amino acid aminotransferase: N5W20_00285, N5W20_09270.
* (S)-2-Aminobutanoate <=> gamma-L-Glutamyl-L-2-aminobutyrate. ATP + L-Glutamate + (S)-2-Aminobutanoate <=> ADP + Orthophosphate + gamma-L-Glutamyl-L-2-aminobutyrate (R10993, EC 6.3.2.2). Catalysed by glutamate---cysteine ligase: N5W20_04215.
* gamma-L-Glutamyl-L-2-aminobutyrate <=> Ophthalmate. ATP + gamma-L-Glutamyl-L-2-aminobutyrate + Glycine <=> ADP + Orthophosphate + Ophthalmate (R10994, EC 6.3.2.3). Catalysed by glutathione synthase: gshB.
* H. pylori KDO2-lipid IVA <=> Stearoyl-KDO2-lipid IVA. Octadecanoyl-[acyl-carrier protein] + H. pylori KDO2-lipid IVA <=> Stearoyl-KDO2-lipid IVA + Acyl-carrier protein (R12193, EC 2.3.1.-). Catalysed by Kdo2-lipid IVA lauroyltransferase/acyltransferase: N5W20_04190.
* Acyl-[acyl-carrier protein] <=> Acyl phosphate. Acyl-[acyl-carrier protein] + Orthophosphate <=> Acyl phosphate + Acyl-carrier protein (R12240, EC 2.3.1.274). Catalysed by phosphate acyltransferase: plsX (N5W20_02240).
* Daidzin <=> Daidzein. Daidzin + H2O <=> Daidzein + beta-D-Glucose (R13051, EC 3.2.1.21). Catalysed by beta-glucosidase: N5W20_03740.
* Acyl-[acyl-carrier protein] + Malonyl-[acyl-carrier protein] <=> 3-Oxoacyl-[acyl-carrier protein] + CO2 + Acyl-carrier protein (R02768, EC 2.3.1.179). Catalysed by 3-oxoacyl-[acyl-carrier-protein] synthase II: fabF, N5W20_07955, N5W20_07980.

Other genes on the map
* N5W20_07760: F0F1 ATP synthase subunit A [K02108]
* N5W20_07745: F0F1 ATP synthase subunit B [K02109]
* N5W20_07750: hypothetical protein [K02109]
* atpA (N5W20_06625): F0F1 ATP synthase subunit alpha [K02111; EC 7.1.2.2, 7.2.2.1]
* atpD (N5W20_06615): F0F1 ATP synthase subunit beta [K02112; EC 7.1.2.2, 7.2.2.1]
* atpH (N5W20_06630): ATP synthase F1 subunit delta [K02113]
* atpC (N5W20_06610): ATP synthase F1 subunit epsilon [K02114]
* N5W20_06620: F0F1 ATP synthase subunit gamma [K02115]
* N5W20_07755: ATP synthase subunit C family protein [K02128]
* N5W20_04700: hypothetical protein [K02274; EC 7.1.1.9]
* N5W20_03945: cytochrome (ubi)quinol oxidase subunit III [K02299]
* cyoC (N5W20_04485): cytochrome o ubiquinol oxidase subunit III [K02299]
* cyoD (N5W20_03950): cytochrome o ubiquinol oxidase subunit IV [K02300]
* cyoD (N5W20_04480): cytochrome o ubiquinol oxidase subunit IV [K02300]
* N5W20_02085: penicillin-binding protein 2 [K03587; EC 3.4.16.4]
* mrdA (N5W20_01250): penicillin-binding protein 2 [K05515; EC 3.4.16.4]
* N5W20_03055: D-alanyl-D-alanine carboxypeptidase [K07258; EC 3.4.16.4]
* N5W20_03345: AGE family epimerase/isomerase [K18479; EC 5.3.1.31]

Modules complete in this genome
* Valine/isoleucine biosynthesis, pyruvate => valine / 2-oxobutanoate => isoleucine (M00019)
* Serine biosynthesis, glycerate-3P => serine (M00020)
* Cysteine biosynthesis, serine => cysteine (M00021)
* Tryptophan biosynthesis, chorismate => tryptophan (M00023)
* Ornithine biosynthesis, glutamate => ornithine (M00028)
* De novo purine biosynthesis, PRPP + glutamine => IMP (M00048)
* Adenine ribonucleotide biosynthesis, IMP => ADP,ATP (M00049)
* Guanine ribonucleotide biosynthesis, IMP => GDP,GTP (M00050)
* Pyrimidine ribonucleotide biosynthesis, UMP => UDP/UTP,CDP/CTP (M00052)
* Deoxyribonucleotide biosynthesis, ADP/GDP/CDP/UDP => dATP/dGTP/dCTP/dUTP (M00053)
* Succinate dehydrogenase, prokaryotes (M00149)
* Citrate cycle, first carbon oxidation, oxaloacetate => 2-oxoglutarate (M00010)
* Glycolysis, core module involving three-carbon compounds (M00002)
* Pentose phosphate pathway (Pentose phosphate cycle) (M00004)
* PRPP biosynthesis, ribose-5P => PRPP (M00005)
* Pentose phosphate pathway, oxidative phase, glucose-6P => ribulose-5P (M00006)
* Glutathione biosynthesis, glutamate => glutathione (M00118)
* Pentose phosphate pathway, non-oxidative phase, fructose-6P => ribose-5P (M00007)
* Proline biosynthesis, glutamate => proline (M00015)
* Lysine biosynthesis, succinyl-DAP pathway, aspartate => lysine (M00016)
* Threonine biosynthesis, aspartate => homoserine => threonine (M00018)
* Coenzyme A biosynthesis, pantothenate => CoA (M00120)
* Cobalamin biosynthesis, cobyrinate a,c-diamide => cobalamin (M00122)
* Biotin biosynthesis, pimeloyl-ACP/CoA => biotin (M00123)
* UDP-Glc biosynthesis, Glc => UDP-Glc (M00549)
* Glycine cleavage system (M00621)
* Cytochrome o ubiquinol oxidase (M00417)
* Isoleucine biosynthesis, threonine => 2-oxobutanoate => isoleucine (M00570)
* Pimeloyl-ACP biosynthesis, BioC-BioH pathway, malonyl-ACP => pimeloyl-ACP (M00572)
* Leucine biosynthesis, 2-oxoisovalerate => 2-oxoisocaproate (M00432)
* Fatty acid biosynthesis, initiation (M00082)
* Fatty acid biosynthesis, elongation (M00083)
* Pyruvate oxidation, pyruvate => acetyl-CoA (M00307)
* Phosphatidylcholine (PC) biosynthesis, PE => PC (M00091)
* Phosphatidylethanolamine (PE) biosynthesis, PA => PS => PE (M00093)
* Arginine biosynthesis, ornithine => arginine (M00844)
* dTDP-L-Rha biosynthesis, Glc-1P => dTDP-L-Rha (M00793)
* Lipoic acid biosynthesis, plants and bacteria, octanoyl-ACP => dihydrolipoyl-E2/H (M00881)
* Pyrimidine deoxyribonucleotide biosynthesis, UDP => dTTP (M00938)
* Proline degradation, proline => glutamate (M00970)
* UDP-GlcNAc biosynthesis, prokaryotes, Fru-6P => UDP-GlcNAc (M00909)
* UDP-MurNAc biosynthesis, Fru-6P => UDP-MurNAc (M00995)
* PreQ1 biosynthesis, GTP => 7-Aminomethyl-7-deazaguanine (M00988)
* UDP-GlcA/GalA biosynthesis, UDP-Glc => UDP-GlcA => UDP-GalA (M00999)
* GDP-Man biosynthesis, Fru-6P => GDP-Man (M01000)
